glycolysis III (from glucose) in an organism or community that the file does not name
Subsystem of Oscillatoria-nigro-viridis (paromita98/RECONSTRUCTION-OF-GENOME-SCALE-METABOLIC-MODEL), a genome-scale metabolic model of an organism or community that the file does not name. It holds 42 reactions and 10 genes.

1. ATP:D-glucose 6-phosphotransferase (rxn00216_c0), EC 2.7.1.1, 2.7.1.2
   D-Glucose + ATP => H+ + ADP + D-glucose-6-phosphate  (cytosol)

2. D-glucose-6-phosphate aldose-ketose-isomerase (rxn00558_c0), EC 5.3.1.9
   D-glucose-6-phosphate <=> D-fructose-6-phosphate  (cytosol)
   Genes: NC_019729_1_5842249_5843790

3. ATP:D-fructose-6-phosphate 1-phosphotransferase (rxn00545_c0), EC 2.7.1.11
   ATP + D-fructose-6-phosphate => H+ + ADP + D-fructose-1,6-bisphosphate  (cytosol)
   Genes: NC_019729_1_6357346_6356273

4. D-fructose-1,6-bisphosphate D-glyceraldehyde-3-phosphate-lyase (glycerone-phosphate-forming) (rxn00786_c0), EC 4.1.2.13, 4.1.2.7
   D-fructose-1,6-bisphosphate <=> Glycerone-phosphate + Glyceraldehyde3-phosphate  (cytosol)
   Genes: NC_019729_1_2340073_2341128

5. D-glyceraldehyde-3-phosphate aldose-ketose-isomerase (rxn00747_c0), EC 5.3.1.1
   Glyceraldehyde3-phosphate <=> Glycerone-phosphate  (cytosol)
   Genes: NC_019729_1_1520301_1519579

6. Sedoheptulose 1,7-bisphosphate D-glyceraldehyde-3-phosphate-lyase (rxn01334_c0), EC 4.1.2.13, 4.1.2.7
   Sedoheptulose 1,7-bisphosphate <=> Glycerone-phosphate + D-Erythrose4-phosphate  (cytosol)
   Genes: NC_019729_1_2340073_2341128

7. D-Fructose 1-phosphate D-glyceraldehyde-3-phosphate-lyase (rxn01870_c0), EC 4.1.2.13, 4.1.2.7
   D-fructose-1-phosphate <=> Glycerone-phosphate + D-Glyceraldehyde  (cytosol)
   Genes: NC_019729_1_2340073_2341128

8. beta-D-fructose-1,6-bisphosphate D-glyceraldehyde-3-phosphate-lyase (glycerone-phosphate-forming) (rxn15116_c0), EC 4.1.2.13, 4.1.2.7
   1,6-di-O-phosphonato-beta-D-fructofuranose <=> Glycerone-phosphate + Glyceraldehyde3-phosphate  (cytosol)
   Genes: NC_019729_1_2340073_2341128

9. D-Glyceraldehyde-3-phosphate:NAD+ oxidoreductase(phosphorylating) (rxn00781_c0), EC 1.2.1.12
   Phosphate + NAD + Glyceraldehyde3-phosphate <=> H+ + NADH + 1,3-Bisphospho-D-glycerate  (cytosol)
   Genes: NC_019729_1_30837_29818 or NC_019729_1_5852133_5853125

10. ATP:3-phospho-D-glycerate 1-phosphotransferase (rxn01100_c0), EC 2.7.2.3
   3-Phosphoglycerate + ATP <=> ADP + 1,3-Bisphospho-D-glycerate  (cytosol)
   Genes: NC_019729_1_4608860_4607667

11. CTP:D-fructose-6-phosphate 1-phosphotransferase (rxn00554_c0), EC 2.7.1.11
   CTP + D-fructose-6-phosphate => H+ + CDP + D-fructose-1,6-bisphosphate  (cytosol)
   Genes: NC_019729_1_6357346_6356273

12. CTP:pyruvate 2-O-phosphotransferase (rxn00411_c0), EC 2.7.1.40
   H+ + Phosphoenolpyruvate + CDP => Pyruvate + CTP  (cytosol)
   Genes: NC_019729_1_4642957_4641227

13. CTP:Sedoheptulose 7-phosphate 1-phosphotransferase (rxn01346_c0), EC 2.7.1.11
   CTP + Sedoheptulose7-phosphate => H+ + CDP + Sedoheptulose 1,7-bisphosphate  (cytosol)
   Genes: NC_019729_1_6357346_6356273

14. CTP:D-Tagatose 6-phosphate 1-phosphotransferase (rxn02315_c0), EC 2.7.1.11
   CTP + D-Tagatose 6-phosphate => H+ + CDP + D-Tagatose 1,6-biphosphate  (cytosol)
   Genes: NC_019729_1_6357346_6356273

15. CTP:D-fructose-6-phosphate 1-phosphotransferase (rxn15063_c0), EC 2.7.1.11
   CTP + 6-O-phosphonato-beta-D-fructofuranose => H+ + CDP + 1,6-di-O-phosphonato-beta-D-fructofuranose  (cytosol)
   Genes: NC_019729_1_6357346_6356273

16. UTP:D-fructose-6-phosphate 1-phosphotransferase (rxn00556_c0), EC 2.7.1.11
   UTP + D-fructose-6-phosphate => H+ + UDP + D-fructose-1,6-bisphosphate  (cytosol)
   Genes: NC_019729_1_6357346_6356273

17. ITP:D-fructose-6-phosphate 1-phosphotransferase (rxn00557_c0), EC 2.7.1.11
   ITP + D-fructose-6-phosphate => H+ + IDP + D-fructose-1,6-bisphosphate  (cytosol)
   Genes: NC_019729_1_6357346_6356273

18. ITP:pyruvate 2-O-phosphotransferase (rxn00517_c0), EC 2.7.1.40
   H+ + Phosphoenolpyruvate + IDP => Pyruvate + ITP  (cytosol)
   Genes: NC_019729_1_4642957_4641227

19. ITP:Sedoheptulose 7-phosphate 1-phosphotransferase (rxn01348_c0), EC 2.7.1.11
   ITP + Sedoheptulose7-phosphate => H+ + IDP + Sedoheptulose 1,7-bisphosphate  (cytosol)
   Genes: NC_019729_1_6357346_6356273

20. ITP:D-Tagatose 6-phosphate 1-phosphotransferase (rxn02317_c0), EC 2.7.1.11
   ITP + D-Tagatose 6-phosphate => H+ + IDP + D-Tagatose 1,6-biphosphate  (cytosol)
   Genes: NC_019729_1_6357346_6356273

21. ITP:D-fructose-6-phosphate 1-phosphotransferase (rxn15066_c0), EC 2.7.1.11
   ITP + 6-O-phosphonato-beta-D-fructofuranose => H+ + IDP + 1,6-di-O-phosphonato-beta-D-fructofuranose  (cytosol)
   Genes: NC_019729_1_6357346_6356273

22. beta-D-Glucose 6-phosphate ketol-isomerase (rxn02380_c0), EC 5.3.1.9
   beta-D-Glucose 6-phosphate <=> D-fructose-6-phosphate  (cytosol)
   Genes: NC_019729_1_5842249_5843790

23. alpha-D-Glucose 6-phosphate ketol-isomerase (rxn01977_c0), EC 5.3.1.9
   D-glucose-6-phosphate <=> beta-D-Glucose 6-phosphate  (cytosol)
   Genes: NC_019729_1_5842249_5843790

24. 2-phospho-D-glycerate hydro-lyase (phosphoenolpyruvate-forming) (rxn00459_c0), EC 4.2.1.11
   2-Phospho-D-glycerate <=> H2O + Phosphoenolpyruvate  (cytosol)
   Genes: NC_019729_1_5666461_5667729

25. ATP:pyruvate 2-O-phosphotransferase (rxn00148_c0), EC 2.7.1.40
   H+ + ADP + Phosphoenolpyruvate => Pyruvate + ATP  (cytosol)
   Genes: NC_019729_1_4642957_4641227

26. GTP:pyruvate 2-O-phosphotransferase (rxn00304_c0), EC 2.7.1.40
   H+ + Phosphoenolpyruvate + GDP => Pyruvate + GTP  (cytosol)
   Genes: NC_019729_1_4642957_4641227

27. UTP:pyruvate 2-O-phosphotransferase (rxn00460_c0), EC 2.7.1.40
   H+ + UDP + Phosphoenolpyruvate => Pyruvate + UTP  (cytosol)
   Genes: NC_019729_1_4642957_4641227

28. UTP:Sedoheptulose 7-phosphate 1-phosphotransferase (rxn01347_c0), EC 2.7.1.11
   UTP + Sedoheptulose7-phosphate => H+ + UDP + Sedoheptulose 1,7-bisphosphate  (cytosol)
   Genes: NC_019729_1_6357346_6356273

29. UTP:D-Tagatose 6-phosphate 1-phosphotransferase (rxn02316_c0), EC 2.7.1.11
   UTP + D-Tagatose 6-phosphate => H+ + UDP + D-Tagatose 1,6-biphosphate  (cytosol)
   Genes: NC_019729_1_6357346_6356273

30. UTP:D-fructose-6-phosphate 1-phosphotransferase (rxn15065_c0), EC 2.7.1.11
   UTP + 6-O-phosphonato-beta-D-fructofuranose => H+ + UDP + 1,6-di-O-phosphonato-beta-D-fructofuranose  (cytosol)
   Genes: NC_019729_1_6357346_6356273

31. dATP:pyruvate 2-O-phosphotransferase (rxn00840_c0), EC 2.7.1.40
   H+ + Phosphoenolpyruvate + dADP => Pyruvate + dATP  (cytosol)
   Genes: NC_019729_1_4642957_4641227

32. dGTP:pyruvate 2-O-phosphotransferase (rxn01354_c0), EC 2.7.1.40
   H+ + Phosphoenolpyruvate + dGDP => Pyruvate + dGTP  (cytosol)
   Genes: NC_019729_1_4642957_4641227

33. NTP:pyruvate O2-phosphotransferase (rxn01667_c0), EC 2.7.1.40
   H+ + Phosphoenolpyruvate + NDP => Pyruvate + NTP  (cytosol)
   Genes: NC_019729_1_4642957_4641227

34. 2,3-bisphospho-D-glycerate 2-phosphohydrolase (rxn01104_c0), EC 5.4.2.11, 3.1.3.13
   H2O + DPG => Phosphate + 2 H+ + 3-Phosphoglycerate  (cytosol)

35. 2-Phospho-D-glycerate 2,3-phosphomutase (rxn01106_c0), EC 5.4.2.12
   2-Phospho-D-glycerate <=> 3-Phosphoglycerate  (cytosol)
   Genes: NC_019729_1_1617412_1618938

36. ATP:beta-D-glucose 6-phosphotransferase (rxn01169_c0), EC 2.7.1.1, 2.7.1.2
   ATP + beta-D-Glucose => H+ + ADP + beta-D-Glucose 6-phosphate  (cytosol)

37. ATP:Sedoheptulose 7-phosphate 1-phosphotransferase (rxn01343_c0), EC 2.7.1.11
   ATP + Sedoheptulose7-phosphate => H+ + ADP + Sedoheptulose 1,7-bisphosphate  (cytosol)
   Genes: NC_019729_1_6357346_6356273

38. ATP:D-tagatose-6-phosphate 1-phosphotransferase (rxn02314_c0), EC 2.7.1.11
   ATP + D-Tagatose 6-phosphate => H+ + ADP + D-Tagatose 1,6-biphosphate  (cytosol)
   Genes: NC_019729_1_6357346_6356273

39. 3-Phospho-D-erythronate hydro-lyase (rxn02936_c0), EC 4.2.1.11
   3-Phospho-D-erythronate <=> H2O + Phosphoenol-4-deoxy-3-tetrulosonate  (cytosol)
   Genes: NC_019729_1_5666461_5667729

40. ATP:alpha-D-glucose 6-phosphotransferase (rxn15249_c0), EC 2.7.1.1, 2.7.1.2
   ATP + ALPHA-D-GLUCOSE => H+ + ADP + 6-O-phosphonato-alpha-D-glucopyranose  (cytosol)

41. alpha-D-Glucose 6-phosphate ketol-isomerase (rxn15364_c0), EC 5.3.1.9
   6-O-phosphonato-alpha-D-glucopyranose <=> 6-O-phosphonato-beta-D-fructofuranose  (cytosol)
   Genes: NC_019729_1_5842249_5843790

42. ATP:D-fructose-6-phosphate 1-phosphotransferase (rxn15493_c0), EC 2.7.1.11
   ATP + 6-O-phosphonato-beta-D-fructofuranose => H+ + ADP + 1,6-di-O-phosphonato-beta-D-fructofuranose  (cytosol)
   Genes: NC_019729_1_6357346_6356273